De Novo Triacylglycerol Biosynthesis TG(18:1(9Z)/16:0/22:4(7Z,10Z,13Z,16Z)) (SMP0022177, PW023052)

Organism: Homo sapiens
Category: Metabolite Pathway / Metabolic

Description
A triglyceride (TG, triacylglycerol, TAG, or triacylglyceride) is an ester derived from glycerol and three fatty acids. Triglycerides are the main constituents of body fat in humans and other animals, as well as vegetable fat. They are also present in the blood to enable the bidirectional transference of adipose fat and blood glucose from the liver, and are a major component of human skin oils. (Wikipedia) De novo biosynthesis of triglycerides is also known as the phosphatidic acid pathway, and it is mainly associated with the liver and adipose tissue. All membrane-localized enzymes are coloured dark green in the image. First, dihydroxyacetone phosphate (or glycerone phosphate) from glycolysis is used by the cytosolic enzyme glycerol-3-phosphate dehydrogenase [NAD(+)] to synthesize sn-glycerol 3-phosphate. Second, the mitochondrial outer membrane enzyme glycerol-3-phosphate acyltransferase esterifies an acyl-group to the sn-1 position of sn-glycerol 3-phosphate to form 1-acyl-sn-glycerol 3-phosphate (lysophosphatidic acid or LPA). The next three steps are localized to the endoplasmic reticulum membrane. The enzyme 1-acyl-sn-glycerol-3-phosphate acyltransferase converts LPA into phosphatidic acid (1,2-diacyl-sn-glycerol 3-phosphate) by esterifying an acyl-group to the sn-2 position of the glycerol backbone. Next, magnesium-dependent phosphatidate phosphatase catalyzes the conversion of phosphatidic acid into diacylglycerol. Last, the enzyme diacylglycerol O-acyltransferase synthesizes triacylglycerol from diacylglycerol and a fatty acyl-CoA.

Reactions
1. NADH + Dihydroxyacetone phosphate + Hydrogen Ion => NAD + Glycerol 3-phosphate; enzyme: Glycerol-3-phosphate dehydrogenase [NAD(+)], cytoplasmic (GPD1)
2. Oleoyl-CoA + Glycerol 3-phosphate => Coenzyme A + LPA(18:1(9Z)/0:0); enzyme: Glycerol-3-phosphate acyltransferase 1, mitochondrial (GPAM)
3. LPA(18:1(9Z)/0:0) + Palmityl-CoA => Coenzyme A + PA(18:1(9Z)/16:0); enzyme: 1-acyl-sn-glycerol-3-phosphate acyltransferase alpha (AGPAT1)
4. Water + PA(18:1(9Z)/16:0) => DG(18:1(9Z)/16:0/0:0) + Phosphate; enzyme: Phosphatidate phosphatase LPIN1 (LPIN1)
5. DG(18:1(9Z)/16:0/0:0) + Adrenoyl-CoA => Coenzyme A + TG(18:1(9Z)/16:0/22:4(7Z,10Z,13Z,16Z)); enzyme: Diacylglycerol O-acyltransferase 1 (DGAT1)

Linked pathways
Glycolysis via Dihydroxyacetone phosphate

Proteins
Glycerol-3-phosphate acyltransferase 1, mitochondrial (GPAM, Q9HCL2); Glycerol-3-phosphate dehydrogenase [NAD(+)], cytoplasmic (GPD1, P21695); 1-acyl-sn-glycerol-3-phosphate acyltransferase alpha (AGPAT1, Q99943); Diacylglycerol O-acyltransferase 1 (DGAT1, O75907); Phosphatidate phosphatase LPIN1 (LPIN1, Q14693)

Metabolites
Adrenoyl-CoA; Coenzyme A; DG(18:1(9Z)/16:0/0:0); Dihydroxyacetone phosphate; Glycerol 3-phosphate; Hydrogen Ion; LPA(18:1(9Z)/0:0); NAD; NADH; Oleoyl-CoA; PA(18:1(9Z)/16:0); Palmityl-CoA; Phosphate; TG(18:1(9Z)/16:0/22:4(7Z,10Z,13Z,16Z)); Water

References
PMID 18238778, PMID 21873652, PMID 16214399, PMID 8944226, PMID 24549054, PMID 7772607, PMID 14702039, PMID 17974005